One subsystem of Escherichia_coli_O157:H7_str._Sakai_Metacyc (JunGeng/Microbiota-D3), a genome-scale metabolic model of Escherichia coli O157:H7 str. Sakai: 6 reactions and 7 genes.

reaction | equation | compartment | EC | gene rule | PMID
carbonic anhydrase;carbonate dehydratase;beta-carbonic anhydrase | hydrogencarbonate + H+ <-> CO2 + H2O | system | 4.2.1.1 | cynT | 2433278
alanine aminotransferase;alanine:2-oxoglutarate aminotransferase;alanine transaminase;glutamatemdashpyruvate aminotransferase;L-alanine:2-oxoglutarate aminotransferase | 2-oxoglutarate + L-alanine <-> L-glutamate + pyruvate | system | 2.6.1.2 | alaA or alaC | -
aspartate aminotransferase;aspartate transaminase | 2-oxoglutarate + L-aspartate <-> L-glutamate + oxaloacetate | system | 2.6.1.1 | aspC | -
phosphoenolpyruvate carboxykinase (ATP) | ATP + oxaloacetate -> ADP + CO2 + phosphoenolpyruvate | system | 4.1.1.49 | pck | -
phosphoenolpyruvate carboxylase | hydrogencarbonate + phosphoenolpyruvate -> oxaloacetate + phosphate | system | 4.1.1.31 | ppc | -
malate dehydrogenase (oxaloacetate-decarboxylating) (NADP+) | (S)-malate + NADP+ -> CO2 + NADPH + pyruvate | system | 1.1.1.40 | maeB | -

Subsystem: C4 photosynthetic carbon assimilation cycle, PEPCK type